One subsystem of Lactobacillus fermentum strain 779_LFER (Tjmoutinho/Lactobacillus), a genome-scale metabolic model of Limosilactobacillus fermentum: 8 reactions and 10 genes.
The model file names no subsystems; reactions are grouped by the subsystem or pathway that their identifiers have in BiGG, VMH, KEGG or MetaCyc, so a group may be only a fragment of its pathway.

1. ATP:thiamine diphosphotransferase, EC 2.7.6.2
   ATP + Thiamin ⇌ AMP + TPP + H+  (cytosol)
   Genes: 1613__SBML_DOT)SBML_DOT__peg_._1629

2. ATP:thiamin-phosphate phosphotransferase, EC 2.7.4.16
   ATP + H+ + Thiamine phosphate ⇌ ADP + TPP  (cytosol)
   Genes: 1613__SBML_DOT)SBML_DOT__peg_._494

3. Thiamin hydrolase, EC 3.5.99.2
   H2O + Thiamin → H+ + Toxopyrimidine + 4-Methyl-5--2-hydroxyethyl-thiazole  (cytosol)
   Genes: 1613__SBML_DOT)SBML_DOT__peg_._832

4. ATP:4-amino-5-hydroxymethyl-2-methylpyrimidine 5-phosphotransferase, EC 2.7.1.49
   ATP + Toxopyrimidine ⇌ ADP + H+ + 4-Amino-5-phosphomethyl-2-methylpyrimidine  (cytosol)
   Genes: 1613__SBML_DOT)SBML_DOT__peg_._1156 or 1613__SBML_DOT)SBML_DOT__peg_._1158

5. ATP:4-amino-2-methyl-5-phosphomethylpyrimidine phosphotransferase, EC 2.7.4.7
   ATP + H+ + 4-Amino-5-phosphomethyl-2-methylpyrimidine ⇌ ADP + 4-Amino-2-methyl-5-diphosphomethylpyrimidine  (cytosol)
   Genes: 1613__SBML_DOT)SBML_DOT__peg_._1156 or 1613__SBML_DOT)SBML_DOT__peg_._1158

6. 2-methyl-4-amino-5-hydroxymethylpyrimidine-diphosphate:4-methyl-5-(2-phosphoethyl)-thiazole 2-methyl-4-aminopyridine-5-methenyltransferase, EC 2.5.1.3
   4-Methyl-5--2-phosphoethyl-thiazole + 4-Amino-2-methyl-5-diphosphomethylpyrimidine ⇌ PPi + Thiamine phosphate  (cytosol)
   Genes: 1613__SBML_DOT)SBML_DOT__peg_._1157

7. ATP:4-methyl-5-(2-hydroxyethyl)-thiazole 2-phosphotransferase, EC 2.7.1.50
   ATP + 4-Methyl-5--2-hydroxyethyl-thiazole ⇌ ADP + H+ + 4-Methyl-5--2-phosphoethyl-thiazole  (cytosol)
   Genes: 1613__SBML_DOT)SBML_DOT__peg_._1155

8. 1-Deoxy-D-xylulose-5-phosphate pyruvate-lyase (carboxylating), EC 2.2.1.7
   Pyruvate + H+ + Glyceraldehyde3-phosphate → CO2 + 1-deoxy-D-xylulose5-phosphate  (cytosol)
   Genes: 1613__SBML_DOT)SBML_DOT__peg_._1435 or 1613__SBML_DOT)SBML_DOT__peg_._1596

Genes: 1613__SBML_DOT, SBML_DOT__peg_._1157, SBML_DOT__peg_._1156, SBML_DOT__peg_._1158, SBML_DOT__peg_._1629, SBML_DOT__peg_._832, SBML_DOT__peg_._1435, SBML_DOT__peg_._1596, SBML_DOT__peg_._1155, SBML_DOT__peg_._494

Subsystem: Thiamine metabolism